Metabolic pathways - Acinetobacter sp. TGL-Y2 (part 5 of 7)
KEGG pathway acv01100
Organism: Acinetobacter sp. TGL-Y2 (Prokaryotes > Bacteria > other Gammaproteobacteria > Acinetobacter)
The steps and any description are KEGG's general ones. This genome's genes are matched to them by orthology.

Acylglycerol degradation (module M00098, partly present)
1) Triacylglycerol <=> 1,2-Diacyl-sn-glycerol. Triacylglycerol + H2O <=> 1,2-Diacyl-sn-glycerol + Fatty acid (R02250, EC 3.1.1.3). Catalysed by triacylglycerol lipase: AMD27_01685, AMD27_01690, AMD27_01695, AMD27_01700.
2) 1,2-Diacyl-sn-glycerol <=> 1-Acylglycerol. 1,2-Diacyl-sn-glycerol + H2O <=> 1-Acylglycerol + Fatty acid (R02687, EC 3.1.1.3). Catalysed by triacylglycerol lipase: AMD27_01685, AMD27_01690, AMD27_01695, AMD27_01700.
3) 1-Acylglycerol <=> Glycerol. Reaction R01351. No gene is listed for this step.

UDP-Glc biosynthesis, Glc => UDP-Glc (module M00549, partly present)
1) alpha-D-Glucose <=> alpha-D-Glucose 6-phosphate. Reaction R01786 or R02189. No gene is listed for this step.
2) alpha-D-Glucose 6-phosphate <=> D-Glucose 1-phosphate. D-Glucose 1-phosphate <=> alpha-D-Glucose 6-phosphate (R00959, EC 5.4.2.2). Catalysed by phosphomannomutase / phosphoglucomutase: AMD27_03620.
3) D-Glucose 1-phosphate <=> UDP-glucose. UTP + D-Glucose 1-phosphate <=> Diphosphate + UDP-glucose (R00289, EC 2.7.7.9). Catalysed by UTP--glucose-1-phosphate uridylyltransferase: AMD27_00435.

Dimethylsulfoniopropionate (DMSP) degradation, demethylation pathway, DMSP => methanethiol (module M00990, partly present)
1) S,S-Dimethyl-beta-propiothetin <=> 3-(Methylthio)propanoate. Reaction R10333. No gene is listed for this step.
2) 3-(Methylthio)propanoate <=> 3-(Methylthio)propanoyl-CoA. ATP + 3-(Methylthio)propanoate + CoA <=> AMP + Diphosphate + 3-(Methylthio)propanoyl-CoA (R10820, EC 6.2.1.44). Catalysed by 3-(methylthio)propionyl---CoA ligase: AMD27_02690, AMD27_07655.
3) 3-(Methylthio)propanoyl-CoA <=> 3-(Methylthio)acryloyl-CoA. 3-(Methylthio)propanoyl-CoA + Acceptor <=> 3-(Methylthio)acryloyl-CoA + Reduced acceptor (R11130, EC 1.3.99.41). Catalysed by 3-(methylsulfanyl)propanoyl-CoA dehydrogenase: AMD27_12915, AMD27_12920, AMD27_14240.
4) 3-(Methylthio)acryloyl-CoA <=> Methanethiol + Acetaldehyde. Reaction R10936. No gene is listed for this step.

Further reactions
- (25R)-3alpha,7alpha,12alpha-Trihydroxy-5beta-cholestan-26-oyl-CoA <=> (25S)-3alpha,7alpha,12alpha-Trihydroxy-5beta-cholestan-26-oyl-CoA (R08734, EC 5.1.99.4). Catalysed by alpha-methylacyl-CoA racemase: AMD27_03140.
- (25R)-3alpha,7alpha-Dihydroxy-5beta-cholestanoyl-CoA <=> (25S)-3alpha,7alpha-Dihydroxy-5beta-cholestanoyl-CoA (R08739, EC 5.1.99.4). Catalysed by alpha-methylacyl-CoA racemase: AMD27_03140.
- 3-Hydroxypropionyl-CoA <=> Propenoyl-CoA. 3-Hydroxypropionyl-CoA <=> Propenoyl-CoA + H2O (R03045, EC 4.2.1.17). Catalysed by enoyl-CoA hydratase: AMD27_09430; 3-hydroxyacyl-CoA dehydrogenase / enoyl-CoA hydratase / 3-hydroxybutyryl-CoA epimerase: AMD27_03115; 3-hydroxyacyl-CoA dehydrogenase / enoyl-CoA hydratase / 3-hydroxybutyryl-CoA epimerase / enoyl-CoA isomerase: fadB, AMD27_05720.
- 2-Hydroxymuconate <=> gamma-Oxalocrotonate (R03966, EC 5.3.2.6). Catalysed by 4-oxalocrotonate tautomerase: AMD27_12425.
- 2-Hydroxy-5-methyl-cis,cis-muconate <=> 2-Oxo-5-methyl-cis-muconate (R05389, EC 5.3.2.6). Catalysed by 4-oxalocrotonate tautomerase: AMD27_12425.
- 3-Oxo-OPC8-CoA <=> OPC6-CoA. OPC6-CoA + Acetyl-CoA <=> CoA + 3-Oxo-OPC8-CoA (R07891, EC 2.3.1.16). Catalysed by acetyl-CoA acyltransferase: fadA.
- 3-Oxo-OPC6-CoA <=> OPC4-CoA. OPC4-CoA + Acetyl-CoA <=> CoA + 3-Oxo-OPC6-CoA (R07895, EC 2.3.1.16). Catalysed by acetyl-CoA acyltransferase: fadA.
- 3-Oxo-OPC4-CoA <=> (+)-7-Isojasmonic acid CoA. (+)-7-Isojasmonic acid CoA + Acetyl-CoA <=> CoA + 3-Oxo-OPC4-CoA (R07899, EC 2.3.1.16). Catalysed by acetyl-CoA acyltransferase: fadA.
- 2-Oxoglutarate <=> L-Glutamate. L-Glutamate + NADP+ + H2O <=> 2-Oxoglutarate + Ammonia + NADPH + H+ (R00248, EC 1.4.1.13, 1.4.1.4). Catalysed by glutamate dehydrogenase (NADP+): AMD27_04735; glutamate synthase (NADPH) large chain: gltB (AMD27_14600); glutamate synthase (NADPH) small chain: AMD27_14595.
- D-Erythrose 4-phosphate + Glycerone phosphate <=> Sedoheptulose 1,7-bisphosphate. Sedoheptulose 1,7-bisphosphate <=> Glycerone phosphate + D-Erythrose 4-phosphate (R01829, EC 4.1.2.13). Catalysed by fructose-bisphosphate aldolase, class II: AMD27_07245.
- 5'-Methylthioadenosine <=> 5-Methylthio-D-ribose. 5'-Methylthioadenosine + H2O <=> Adenine + 5-Methylthio-D-ribose (R01401, EC 3.2.2.9). Catalysed by adenosylhomocysteine nucleosidase: AMD27_04215.
- 5'-Methylthioadenosine <=> S-Methyl-5-thio-D-ribose 1-phosphate. 5'-Methylthioadenosine + Orthophosphate <=> Adenine + S-Methyl-5-thio-D-ribose 1-phosphate (R01402, EC 2.4.2.28). Catalysed by purine-nucleoside/S-methyl-5'-thioadenosine phosphorylase / adenosine deaminase: AMD27_04535.
- 4-Methylthio-2-oxobutanoic acid <=> L-Methionine. 4-Methylthio-2-oxobutanoic acid + L-Glutamate <=> L-Methionine + 2-Oxoglutarate (R07396, EC 2.6.1.57). Catalysed by aromatic-amino-acid transaminase: AMD27_08105.
- L-Lysine <=> D-Lysine (R00460, EC 5.1.1.10). Catalysed by amino-acid racemase: AMD27_11180.
- Hydroxypyruvate <=> D-Glycerate. D-Glycerate + NAD+ <=> Hydroxypyruvate + NADH + H+ (R01388, EC 1.1.1.81). Catalysed by glyoxylate/hydroxypyruvate/2-ketogluconate reductase: AMD27_10045.
- D-Glycerate <=> 2-Phospho-D-glycerate. D-Glycerate + ATP <=> 2-Phospho-D-glycerate + ADP (R08572, EC 2.7.1.165). Catalysed by glycerate 2-kinase: AMD27_02170.
- 2-Phosphoglycolate <=> Glycolate. 2-Phosphoglycolate + H2O <=> Glycolate + Orthophosphate (R01334, EC 3.1.3.18). Catalysed by phosphoglycolate phosphatase: AMD27_01170, AMD27_03470.
- Hydroxypyruvate <=> D-Glycerate. D-Glycerate + NADP+ <=> Hydroxypyruvate + NADPH + H+ (R01392, EC 1.1.1.79, 1.1.1.81). Catalysed by glyoxylate/hydroxypyruvate/2-ketogluconate reductase: AMD27_10045.
- Glycine <=> Ammonia. Glycine + Tetrahydrofolate + NAD+ <=> 5,10-Methylenetetrahydrofolate + Ammonia + CO2 + NADH + H+ (R01221, EC 1.4.1.27). Catalysed by dihydrolipoyl dehydrogenase: AMD27_04670, AMD27_13710; glycine cleavage system H protein: AMD27_08050.
- Uridine <=> alpha-D-Ribose 1-phosphate. Uridine + Orthophosphate <=> Uracil + alpha-D-Ribose 1-phosphate (R01876, EC 2.4.2.2). Catalysed by purine/pyrimidine-nucleoside phosphorylase: AMD27_01430.
- Demethylmenaquinol <=> Menaquinol. Demethylmenaquinol + S-Adenosyl-L-methionine <=> Menaquinol + S-Adenosyl-L-homocysteine (R09736, EC 2.1.1.163). Catalysed by demethylmenaquinone methyltransferase / 2-methoxy-6-polyprenyl-1,4-benzoquinol methylase: AMD27_14525.
- Cob(II)yrinate a,c diamide <=> Adenosyl cobyrinate a,c diamide. 2 ATP + 2 Cob(II)yrinate a,c diamide + [Reduced NADPH---hemoprotein reductase] <=> 2 Triphosphate + 2 Adenosyl cobyrinate a,c diamide + [Oxidized NADPH---hemoprotein reductase] (R12184, EC 2.5.1.17). Catalysed by cob(I)alamin adenosyltransferase: AMD27_12855.
- trans-Cinnamate <=> cis-3-(3-Carboxyethenyl)-3,5-cyclohexadiene-1,2-diol. trans-Cinnamate + Oxygen + NADH + H+ <=> cis-3-(3-Carboxyethenyl)-3,5-cyclohexadiene-1,2-diol + NAD+ (R06783, EC 1.14.12.19). Catalysed by 3-phenylpropionate/trans-cinnamate dioxygenase ferredoxin reductase component: AMD27_03965.
- 2-(1,2-Epoxy-1,2-dihydrophenyl)acetyl-CoA <=> 2-Oxepin-2(3H)-ylideneacetyl-CoA (R09837, EC 5.3.3.18). Catalysed by 2-(1,2-epoxy-1,2-dihydrophenyl)acetyl-CoA isomerase: AMD27_05715.
- 3-Oxo-5,6-dehydrosuberyl-CoA <=> 5-Carboxy-2-pentenoyl-CoA. 3-Oxo-5,6-dehydrosuberyl-CoA + CoA <=> 5-Carboxy-2-pentenoyl-CoA + Acetyl-CoA (R09839, EC 2.3.1.223). Catalysed by 2-(1,2-epoxy-1,2-dihydrophenyl)acetyl-CoA isomerase: AMD27_05715.
- 5-Carboxy-2-pentenoyl-CoA <=> (3S)-3-Hydroxyadipyl-CoA. 5-Carboxy-2-pentenoyl-CoA + H2O <=> (3S)-3-Hydroxyadipyl-CoA (R06942, EC 4.2.1.17). Catalysed by enoyl-CoA hydratase: AMD27_09430; 3-hydroxyacyl-CoA dehydrogenase / enoyl-CoA hydratase / 3-hydroxybutyryl-CoA epimerase: AMD27_03115; 3-hydroxyacyl-CoA dehydrogenase / enoyl-CoA hydratase / 3-hydroxybutyryl-CoA epimerase / enoyl-CoA isomerase: fadB, AMD27_05720.
- (3S)-3-Hydroxyadipyl-CoA <=> 3-Oxoadipyl-CoA. (3S)-3-Hydroxyadipyl-CoA + NAD+ <=> 3-Oxoadipyl-CoA + NADH + H+ (R06941, EC 1.1.1.35). Catalysed by 3-hydroxyacyl-CoA dehydrogenase / enoyl-CoA hydratase / 3-hydroxybutyryl-CoA epimerase: AMD27_03115; 3-hydroxyacyl-CoA dehydrogenase / enoyl-CoA hydratase / 3-hydroxybutyryl-CoA epimerase / enoyl-CoA isomerase: fadB, AMD27_05720.
- 3-Oxoadipyl-CoA <=> Succinyl-CoA. Succinyl-CoA + Acetyl-CoA <=> CoA + 3-Oxoadipyl-CoA (R00829, EC 2.3.1.16). Catalysed by acetyl-CoA acyltransferase: fadA.
- Coproporphyrin III <=> Fe-coproporphyrin III. Fe-coproporphyrin III + 2 H+ <=> Coproporphyrin III + Fe2+ (R11329, EC 4.99.1.9). Catalysed by protoporphyrin/coproporphyrin ferrochelatase: AMD27_14370.
- D-Mannose 6-phosphate <=> D-Mannose 1-phosphate (R01818, EC 5.4.2.8). Catalysed by phosphomannomutase: AMD27_00450; phosphomannomutase / phosphoglucomutase: AMD27_03620.
- Oxaloacetate <=> L-Aspartate. L-Aspartate + 2-Oxoglutarate <=> Oxaloacetate + L-Glutamate (R00355, EC 2.6.1.1). Catalysed by aspartate aminotransferase: AMD27_05965.
- Pyruvate <=> L-Alanine. L-Alanine + 2-Oxoglutarate <=> Pyruvate + L-Glutamate (R00258, EC 2.6.1.2). Catalysed by alanine-synthesizing transaminase: AMD27_06460.
- Anthraniloyl-CoA <=> 2-Methylquinolin-4-ol. Anthraniloyl-CoA + 2 Malonyl-CoA <=> 2-Methylquinolin-4-ol + 3 CO2 + 3 CoA (R12049, EC 2.3.1.-). Catalysed by acyl carrier protein: AMD27_12470, AMD27_13415, AMD27_13420.
- Indoleglycerol phosphate <=> Indole. Indoleglycerol phosphate <=> Indole + D-Glyceraldehyde 3-phosphate (R02340, EC 4.2.1.20). Catalysed by tryptophan synthase alpha chain: AMD27_03170; tryptophan synthase beta chain: AMD27_12840.
- Acetate <=> Acetyl-CoA. ATP + Acetate + CoA <=> AMP + Diphosphate + Acetyl-CoA (R00235, EC 6.2.1.1). Catalysed by acetyl-CoA synthetase: AMD27_09440, AMD27_15195.
- L-Gulonate <=> L-Gulono-1,4-lactone. L-Gulono-1,4-lactone + H2O <=> L-Gulonate (R02933, EC 3.1.1.17). Catalysed by gluconolactonase: AMD27_07920.
- 5,10-Methylenetetrahydrofolate <=> 5-Methyltetrahydrofolate. 5-Methyltetrahydrofolate + NAD+ <=> 5,10-Methylenetetrahydrofolate + NADH + H+ (R07168, EC 1.5.1.54). Catalysed by methylenetetrahydrofolate reductase (NADH): AMD27_10850.
- 2-[(2-Aminoethylcarbamoyl)methyl]-2-hydroxybutanedioate <=> 2-[(L-Alanin-3-ylcarbamoyl)methyl]-3-(2-aminoethylcarbamoyl)-2-hydroxypropanoate. ATP + 2-[(2-Aminoethylcarbamoyl)methyl]-2-hydroxybutanedioate + L-2,3-Diaminopropanoate <=> AMP + Diphosphate + 2-[(L-Alanin-3-ylcarbamoyl)methyl]-3-(2-aminoethylcarbamoyl)-2-hydroxypropanoate (R12311, EC 6.3.2.55). Catalysed by 2-[(L-alanin-3-ylcarbamoyl)methyl]-3-(2-aminoethylcarbamoyl)-2-hydroxypropanoate/diaminobutyryl-citryl-ethanolamine synthase: AMD27_03895.
- 2-[(L-Alanin-3-ylcarbamoyl)methyl]-3-(2-aminoethylcarbamoyl)-2-hydroxypropanoate <=> Staphyloferrin B. ATP + 2-[(L-Alanin-3-ylcarbamoyl)methyl]-3-(2-aminoethylcarbamoyl)-2-hydroxypropanoate + 2-Oxoglutarate <=> AMP + Diphosphate + Staphyloferrin B (R12312, EC 6.3.2.56). Catalysed by staphyloferrin B/achromobactin synthase: AMD27_03900.
- Thiamin monophosphate <=> Thiamine. Thiamin monophosphate + H2O <=> Thiamine + Orthophosphate (R02135, EC 3.1.3.100). Catalysed by ribosome biogenesis GTPase / thiamine phosphate phosphatase: AMD27_13600.
- 2-trans,6-trans-Farnesal <=> Farnesoic acid. 2-trans,6-trans-Farnesal + NAD+ + H2O <=> Farnesoic acid + NADH + H+ (R08146, EC 1.2.1.3). Catalysed by aldehyde dehydrogenase (NAD+): AMD27_06735.
- L-Histidine <=> Urocanate. L-Histidine <=> Urocanate + Ammonia (R01168, EC 4.3.1.3). Catalysed by histidine ammonia-lyase: AMD27_13390.
- Maleic acid <=> Fumarate (R01087, EC 5.2.1.1). Catalysed by maleate isomerase: AMD27_12435.
- L-Threonine <=> 2-Oxobutanoate. L-Threonine <=> 2-Oxobutanoate + Ammonia (R00996, EC 4.3.1.19). Catalysed by threonine dehydratase: AMD27_09000.
- S-Adenosyl-L-homocysteine <=> S-Ribosyl-L-homocysteine. S-Adenosyl-L-homocysteine + H2O <=> S-Ribosyl-L-homocysteine + Adenine (R00194, EC 3.2.2.9). Catalysed by adenosylhomocysteine nucleosidase: AMD27_04215.
- L-Tryptophan <=> 7-Chloro-L-tryptophan. L-Tryptophan + FADH2 + Cl- + Oxygen + H+ <=> 7-Chloro-L-tryptophan + FAD + 2 H2O (R09570, EC 1.14.19.9). Catalysed by tryptophan 7-halogenase: AMD27_06210.
- 7,8-Dihydroneopterin 3'-triphosphate <=> 6-Pyruvoyltetrahydropterin. 7,8-Dihydroneopterin 3'-triphosphate <=> 6-Pyruvoyltetrahydropterin + Triphosphate (R04286, EC 4.2.3.12). Catalysed by 6-pyruvoyltetrahydropterin/6-carboxytetrahydropterin synthase: AMD27_09605.
- Ammonia <=> L-Glutamine. ATP + L-Glutamate + Ammonia <=> ADP + Orthophosphate + L-Glutamine (R00253, EC 6.3.1.2). Catalysed by glutamine synthetase: glnA (AMD27_11255).
- (2R)-3-Sulfolactate <=> 3-Sulfopyruvate. (2R)-3-Sulfolactate + NAD+ <=> 3-Sulfopyruvate + NADH + H+ (R07136, EC 1.1.1.37). Catalysed by malate dehydrogenase: AMD27_13775.
- L-Aspartate 4-semialdehyde <=> L-2,4-Diaminobutanoate. L-Glutamate + L-Aspartate 4-semialdehyde <=> 2-Oxoglutarate + L-2,4-Diaminobutanoate (R06977, EC 2.6.1.76). Catalysed by diaminobutyrate-2-oxoglutarate transaminase: AMD27_05565.
- Propanoyl-CoA <=> Propenoyl-CoA. Electron-transferring flavoprotein + Propanoyl-CoA <=> Reduced electron-transferring flavoprotein + Propenoyl-CoA (R04432, EC 1.3.8.1). Catalysed by butyryl-CoA dehydrogenase: AMD27_09435.
- 3-Oxopropanoate <=> Acetyl-CoA. 3-Oxopropanoate + CoA + NAD+ <=> Acetyl-CoA + CO2 + NADH + H+ (R00705, EC 1.2.1.18, 1.2.1.27). Catalysed by malonate-semialdehyde dehydrogenase (acetylating) / methylmalonate-semialdehyde dehydrogenase: AMD27_09450.
- 3-Oxopropanoate <=> Acetyl-CoA. 3-Oxopropanoate + CoA + NADP+ <=> Acetyl-CoA + CO2 + NADPH + H+ (R00706, EC 1.2.1.18). Catalysed by malonate-semialdehyde dehydrogenase (acetylating) / methylmalonate-semialdehyde dehydrogenase: AMD27_09450.
- 5-Carboxymethyl-2-hydroxymuconate <=> 5-Carboxy-2-oxohept-3-enedioate (R04379, EC 5.3.3.10). Catalysed by 5-carboxymethyl-2-hydroxymuconate isomerase: AMD27_09245.
- Acetoacetate <=> (R)-3-Hydroxybutanoate. (R)-3-Hydroxybutanoate + NAD+ <=> Acetoacetate + NADH + H+ (R01361, EC 1.1.1.30). Catalysed by 3-hydroxybutyrate dehydrogenase: AMD27_04810.
- 1-Dephospho-KDO2-lipid A <=> 1-PEtN-KDO2-lipid A. Phosphatidylethanolamine + 1-Dephospho-KDO2-lipid A <=> Diacylglycerol + 1-PEtN-KDO2-lipid A (R12202, EC 2.7.8.43). Catalysed by lipid A ethanolaminephosphotransferase: AMD27_07675.
- L-Serine <=> Pyruvate. L-Serine <=> Pyruvate + Ammonia (R00220, EC 4.3.1.19). Catalysed by threonine dehydratase: AMD27_09000.
- 3-Aminopropanal <=> beta-Alanine. 3-Aminopropanal + NAD+ + H2O <=> beta-Alanine + NADH + H+ (R00904, EC 1.2.1.3). Catalysed by aldehyde dehydrogenase (NAD+): AMD27_06735.
- 8-Amino-7-(carboxyamino)nonanoate <=> Dethiobiotin. 8-Amino-7-(carboxyamino)nonanoate + ATP <=> Dethiobiotin + ADP + Orthophosphate (R12934, EC 6.3.3.3). Catalysed by dethiobiotin synthetase: AMD27_12530.
- 1D-myo-Inositol 3-phosphate <=> myo-Inositol. 1D-myo-Inositol 3-phosphate + H2O <=> myo-Inositol + Orthophosphate (R01187, EC 3.1.3.25). Catalysed by myo-inositol-1(or 4)-monophosphatase: AMD27_14205.
- N4-Acetylaminobutanal <=> 4-Acetamidobutanoate. N4-Acetylaminobutanal + NAD+ + H2O <=> 4-Acetamidobutanoate + NADH + H+ (R05050, EC 1.2.1.3). Catalysed by aldehyde dehydrogenase (NAD+): AMD27_06735.
- (S)-Malate <=> Pyruvate + CO2. (S)-Malate + NADP+ <=> Pyruvate + CO2 + NADPH + H+ (R00216, EC 1.1.1.40). Catalysed by malate dehydrogenase (oxaloacetate-decarboxylating)(NADP+): AMD27_10865.
- Dihydrolipoylprotein <=> Lipoylprotein. Dihydrolipoylprotein + NAD+ <=> Lipoylprotein + NADH + H+ (R03815, EC 1.8.1.4). Catalysed by dihydrolipoyl dehydrogenase: AMD27_04670, AMD27_13710.
- UDP-alpha-D-galactose <=> UDP-glucose. UDP-glucose <=> UDP-alpha-D-galactose (R00291, EC 5.1.3.2). Catalysed by UDP-glucose 4-epimerase: AMD27_08200.
- sn-Glycerol 3-phosphate <=> 1-Acyl-sn-glycerol 3-phosphate. sn-Glycerol 3-phosphate + Acyl-CoA <=> 1-Acyl-sn-glycerol 3-phosphate + CoA (R00851, EC 2.3.1.15). Catalysed by glycerol-3-phosphate O-acyltransferase: AMD27_14140.
- 1,2-Diacyl-sn-glycerol <=> Triacylglycerol. Triacylglycerol + CoA <=> 1,2-Diacyl-sn-glycerol + Acyl-CoA (R02251, EC 2.3.1.20). Catalysed by wax synthase / diacylglycerol O-acyltransferase: AMD27_11855.
- 2,5-Dioxopentanoate <=> 2-Oxoglutarate. 2,5-Dioxopentanoate + NADP+ + H2O <=> 2-Oxoglutarate + NADPH + H+ (R00264, EC 1.2.1.3). Catalysed by aldehyde dehydrogenase (NAD+): AMD27_06735.
- (S)-1-Pyrroline-5-carboxylate <=> L-Proline. L-Proline + NAD+ <=> (S)-1-Pyrroline-5-carboxylate + NADH + H+ (R01248, EC 1.5.1.2). Catalysed by pyrroline-5-carboxylate reductase: AMD27_02820.
- L-Ornithine <=> D-Ornithine (R00672, EC 5.1.1.10). Catalysed by amino-acid racemase: AMD27_11180.
- L-Arogenate <=> L-Phenylalanine. L-Arogenate <=> L-Phenylalanine + H2O + CO2 (R00691, EC 4.2.1.51). Catalysed by chorismate mutase / prephenate dehydratase: AMD27_05275.
- D-Glucose 1-phosphate <=> D-Glucose 6-phosphate (R08639, EC 5.4.2.2). Catalysed by phosphomannomutase / phosphoglucomutase: AMD27_03620.
- UDP-N-acetyl-alpha-D-glucosamine <=> UDP-N-acetyl-D-mannosamine (R00420, EC 5.1.3.14). Catalysed by UDP-N-acetylglucosamine 2-epimerase (non-hydrolysing): AMD27_00390.
- Hexadecanoic acid <=> Palmitoyl-CoA. ATP + Hexadecanoic acid + CoA <=> AMP + Palmitoyl-CoA + Diphosphate (R01280, EC 6.2.1.3). Catalysed by long-chain-fatty-acid---CoA ligase: AMD27_00865, AMD27_05535, AMD27_14280.
- Ubiquinone + NADH + H+ => Ubiquinol + NAD+. Ubiquinone + NADH + H+ + 4 H+ <=> Ubiquinol + NAD+ + 4 H+ (R11945, EC 7.1.1.2). Catalysed by NADH-quinone oxidoreductase subunit A: AMD27_12375; NADH-quinone oxidoreductase subunit B: AMD27_12370; NADH-quinone oxidoreductase subunit E: AMD27_12360; NADH-quinone oxidoreductase subunit F: AMD27_12355; NADH-quinone oxidoreductase subunit G: AMD27_12350; NADH-quinone oxidoreductase subunit H: AMD27_12345; NADH-quinone oxidoreductase subunit I: AMD27_12340; NADH-quinone oxidoreductase subunit J: AMD27_12335; NADH-quinone oxidoreductase subunit K: AMD27_12330; NADH-quinone oxidoreductase subunit L: AMD27_12325; NADH-quinone oxidoreductase subunit M: AMD27_12320; NADH-quinone oxidoreductase subunit N: AMD27_12315; NADH-quinone oxidoreductase subunit C/D: AMD27_12365.
- D-Ribose 5-phosphate <=> 5-Phospho-alpha-D-ribose 1-diphosphate. ATP + D-Ribose 5-phosphate <=> AMP + 5-Phospho-alpha-D-ribose 1-diphosphate (R01049, EC 2.7.6.1). Catalysed by ribose-phosphate pyrophosphokinase: AMD27_04475.
- 2-Oxoadipate <=> Glutaryl-CoA. 2-Oxoadipate + CoA + NAD+ <=> Glutaryl-CoA + CO2 + NADH + H+ (R01933, EC 1.2.1.-). Catalysed by dihydrolipoyl dehydrogenase: AMD27_04670, AMD27_13710; 2-oxoglutarate dehydrogenase E2 component (dihydrolipoamide succinyltransferase): AMD27_04665.
- Cadaverine <=> N-Hydroxycadaverine. Cadaverine + FADH2 + Oxygen <=> N-Hydroxycadaverine + FAD + H2O (R13598, EC 1.14.13.-). Catalysed by putrescine/cadaverine/1,3-diaminopropane N-hydroxylase: AMD27_03885.
- Malonyl-[acyl-carrier protein] + Hexadecanoyl-[acp] <=> 3-Oxostearoyl-[acp]. Hexadecanoyl-[acp] + Malonyl-[acyl-carrier protein] <=> 3-Oxostearoyl-[acp] + Acyl-carrier protein + CO2 (R07762, EC 2.3.1.179, 2.3.1.41). Catalysed by 3-oxoacyl-[acyl-carrier-protein] synthase I: AMD27_03510, AMD27_13360; 3-oxoacyl-[acyl-carrier-protein] synthase II: AMD27_13345.
- 3-Oxostearoyl-[acp] <=> (3R)-3-Hydroxyoctadecanoyl-[acyl-carrier protein]. 3-Oxostearoyl-[acp] + NADPH + H+ <=> (3R)-3-Hydroxyoctadecanoyl-[acyl-carrier protein] + NADP+ (R07763, EC 1.1.1.100). Catalysed by 3-oxoacyl-[acyl-carrier protein] reductase: fabG, AMD27_12475.
- (3R)-3-Hydroxyoctadecanoyl-[acyl-carrier protein] <=> (2E)-Octadecenoyl-[acp]. (3R)-3-Hydroxyoctadecanoyl-[acyl-carrier protein] <=> (2E)-Octadecenoyl-[acp] + H2O (R07764, EC 2.3.1.-, 4.2.1.-). Catalysed by 3-hydroxyacyl-[acyl-carrier-protein] dehydratase: AMD27_08860.
- (2E)-Octadecenoyl-[acp] <=> Octadecanoyl-[acyl-carrier protein]. (2E)-Octadecenoyl-[acp] + NADH + H+ <=> Octadecanoyl-[acyl-carrier protein] + NAD+ (R07765, EC 1.3.1.9). Catalysed by enoyl-[acyl-carrier protein] reductase I: AMD27_13580.
- Retinol <=> Retinal. Retinol + NAD+ <=> Retinal + NADH + H+ (R02124, EC 1.1.1.1). Catalysed by S-(hydroxymethyl)glutathione dehydrogenase / alcohol dehydrogenase: AMD27_08110.
- CoA <=> Acyl-carrier protein. CoA + Apo-[acyl-carrier protein] <=> Adenosine 3',5'-bisphosphate + Acyl-carrier protein (R01625, EC 2.7.8.-). Catalysed by 4'-phosphopantetheinyl transferase: AMD27_13335.
- Pantetheine 4'-phosphate <=> Dephospho-CoA. Dephospho-CoA + H2O <=> Pantetheine 4'-phosphate + AMP (R03036, EC 3.6.1.9). Catalysed by nucleoside triphosphate diphosphatase: AMD27_02640.
- Acetoacetyl-CoA <=> Acetoacetate. Succinyl-CoA + Acetoacetate <=> Succinate + Acetoacetyl-CoA (R00410, EC 2.8.3.5). Catalysed by 3-oxoacid CoA-transferase subunit A: AMD27_07605; 3-oxoacid CoA-transferase subunit B: AMD27_07600.
- (S)-3-Hydroxybutanoyl-CoA <=> (R)-3-Hydroxybutanoyl-CoA (R03276, EC 5.1.2.3). Catalysed by 3-hydroxyacyl-CoA dehydrogenase / enoyl-CoA hydratase / 3-hydroxybutyryl-CoA epimerase: AMD27_03115; 3-hydroxyacyl-CoA dehydrogenase / enoyl-CoA hydratase / 3-hydroxybutyryl-CoA epimerase / enoyl-CoA isomerase: fadB, AMD27_05720.
- Propanoyl-CoA <=> Propanoyl phosphate. Propanoyl-CoA + Orthophosphate <=> Propanoyl phosphate + CoA (R00921, EC 2.3.1.8). Catalysed by phosphate acetyltransferase: AMD27_02405.
- Propanoyl-CoA <=> 2-Methylacetoacetyl-CoA. Propanoyl-CoA + Acetyl-CoA <=> CoA + 2-Methylacetoacetyl-CoA (R00927, EC 2.3.1.16). Catalysed by acetyl-CoA acyltransferase: fadA.
- Fumarate <=> L-Aspartate. L-Aspartate <=> Fumarate + Ammonia (R00490, EC 4.3.1.1). Catalysed by aspartate ammonia-lyase: aspA (AMD27_05875), aspA (AMD27_09210).
- L-Glutamate <=> L-Glutamine. L-Glutamine + H2O <=> L-Glutamate + Ammonia (R00256, EC 3.5.1.2, 3.5.1.38, 6.3.5.5). Catalysed by glutaminase: AMD27_04065; carbamoyl-phosphate synthase large subunit: carB; carbamoyl-phosphate synthase small subunit: AMD27_11605; glutamin-(asparagin-)ase: AMD27_06455.
- L-Glutamate <=> D-Glutamate (R00260, EC 5.1.1.3). Catalysed by glutamate racemase: AMD27_14380.
- 2-Oxoglutarate <=> L-Glutamate. 2 L-Glutamate + NADP+ <=> L-Glutamine + 2-Oxoglutarate + NADPH + H+ (R00114, EC 1.4.1.13). Catalysed by glutamate synthase (NADPH) large chain: gltB; glutamate synthase (NADPH) small chain: AMD27_14595.
- L-Glutamate <=> (S)-1-Pyrroline-5-carboxylate. (S)-1-Pyrroline-5-carboxylate + NAD+ + 2 H2O <=> L-Glutamate + NADH + H+ (R00707, EC 1.2.1.88). Catalysed by RHH-type transcriptional regulator, proline utilization regulon repressor / proline dehydrogenase / delta 1-pyrroline-5-carboxylate dehydrogenase: putA.
- Glyoxylate <=> Glycolate. Glycolate + NADP+ <=> Glyoxylate + NADPH + H+ (R00465, EC 1.1.1.79). Catalysed by glyoxylate/hydroxypyruvate/2-ketogluconate reductase: AMD27_10045.
- (4R)-4-Hydroxy-2-oxoglutarate <=> L-erythro-4-Hydroxyglutamate. L-erythro-4-Hydroxyglutamate + 2-Oxoglutarate <=> (4R)-4-Hydroxy-2-oxoglutarate + L-Glutamate (R05052, EC 2.6.1.1). Catalysed by aspartate aminotransferase: AMD27_05965.
- L-erythro-4-Hydroxyglutamate <=> L-1-Pyrroline-3-hydroxy-5-carboxylate. L-1-Pyrroline-3-hydroxy-5-carboxylate + NAD+ + 2 H2O <=> L-erythro-4-Hydroxyglutamate + NADH + H+ (R04444, EC 1.2.1.88). Catalysed by RHH-type transcriptional regulator, proline utilization regulon repressor / proline dehydrogenase / delta 1-pyrroline-5-carboxylate dehydrogenase: putA.
- L-erythro-4-Hydroxyglutamate <=> L-1-Pyrroline-3-hydroxy-5-carboxylate. L-1-Pyrroline-3-hydroxy-5-carboxylate + NADP+ + 2 H2O <=> L-erythro-4-Hydroxyglutamate + NADPH + H+ (R04445, EC 1.2.1.88). Catalysed by RHH-type transcriptional regulator, proline utilization regulon repressor / proline dehydrogenase / delta 1-pyrroline-5-carboxylate dehydrogenase: putA.
- L-erythro-4-Hydroxyglutamate <=> L-4-Hydroxyglutamate semialdehyde. L-erythro-4-Hydroxyglutamate + NADH + H+ <=> L-4-Hydroxyglutamate semialdehyde + NAD+ + H2O (R05051, EC 1.2.1.88). Catalysed by RHH-type transcriptional regulator, proline utilization regulon repressor / proline dehydrogenase / delta 1-pyrroline-5-carboxylate dehydrogenase: putA.
- Hydroxypyruvate <=> 2-Hydroxy-3-oxopropanoate (R01394, EC 5.3.1.22). Catalysed by hydroxypyruvate isomerase: AMD27_02595.
- Acetate <=> Acetyl adenylate. ATP + Acetate <=> Diphosphate + Acetyl adenylate (R00316, EC 6.2.1.1). Catalysed by acetyl-CoA synthetase: AMD27_09440, AMD27_15195.
- Acetyl adenylate <=> Acetyl-CoA. Acetyl adenylate + CoA <=> AMP + Acetyl-CoA (R00236, EC 6.2.1.1). Catalysed by acetyl-CoA synthetase: AMD27_09440, AMD27_15195.
- Acetaldehyde <=> Acetate. Acetaldehyde + NAD+ + H2O <=> Acetate + NADH + H+ (R00710, EC 1.2.1.3). Catalysed by aldehyde dehydrogenase (NAD+): AMD27_06735.
- Acetaldehyde <=> Acetate. Acetaldehyde + NADP+ + H2O <=> Acetate + NADPH + H+ (R00711, EC 1.2.1.-). Catalysed by aldehyde dehydrogenase: AMD27_09280.
- (S)-Lactate <=> Lactoyl-CoA. Lactoyl-CoA + Propanoate <=> (S)-Lactate + Propanoyl-CoA (R01449, EC 2.8.3.1). Catalysed by propionate CoA-transferase: AMD27_15145.
- Pyruvate <=> Acetyl-CoA. Pyruvate + CoA + NAD+ <=> Acetyl-CoA + CO2 + NADH + H+ (R00209, EC 1.2.1.104). Catalysed by pyruvate dehydrogenase E1 component: aceE (AMD27_15285); dihydrolipoyl dehydrogenase: AMD27_04670, AMD27_13710; pyruvate dehydrogenase E2 component (dihydrolipoyllysine-residue acetyltransferase): AMD27_15280.
- Pyruvate <=> L-Cysteine. L-Cysteine + H2O <=> Hydrogen sulfide + Pyruvate + Ammonia (R00782, EC 4.4.1.13). Catalysed by cysteine-S-conjugate beta-lyase: AMD27_14095.
- L-Cystine <=> Thiocysteine. L-Cystine + H2O <=> Pyruvate + Ammonia + Thiocysteine (R02408, EC 4.4.1.13). Catalysed by cysteine-S-conjugate beta-lyase: AMD27_14095.
- L-Cysteate <=> 3-Sulfopyruvate. L-Cysteate + 2-Oxoglutarate <=> 3-Sulfopyruvate + L-Glutamate (R02433, EC 2.6.1.1). Catalysed by aspartate aminotransferase: AMD27_05965.
- D-Alanine <=> D-Alanyl-D-alanine. ATP + 2 D-Alanine <=> ADP + Orthophosphate + D-Alanyl-D-alanine (R01150, EC 6.3.2.4). Catalysed by D-alanine-D-alanine ligase: AMD27_15320.
- Pyruvate <=> Mercaptopyruvate. Mercaptopyruvate + Thioredoxin <=> Hydrogen sulfide + Pyruvate + Thioredoxin disulfide (R03105, EC 2.8.1.2). Catalysed by thiosulfate/3-mercaptopyruvate sulfurtransferase: AMD27_15560.
- L-Cysteine <=> D-Cysteine (R00903, EC 5.1.1.10). Catalysed by amino-acid racemase: AMD27_11180.
- 3-Sulfinylpyruvate <=> 3-Sulfino-L-alanine. 3-Sulfino-L-alanine + 2-Oxoglutarate <=> 3-Sulfinylpyruvate + L-Glutamate (R02619, EC 2.6.1.1). Catalysed by aspartate aminotransferase: AMD27_05965.
- L-Cysteine + [Enzyme]-cysteine <=> [Enzyme]-S-sulfanylcysteine. [Enzyme]-cysteine + L-Cysteine <=> [Enzyme]-S-sulfanylcysteine + L-Alanine (R07460, EC 2.8.1.7). Catalysed by cysteine desulfurase: AMD27_08745.
- Mercaptopyruvate <=> L-Cysteine. L-Cysteine + 2-Oxoglutarate <=> Mercaptopyruvate + Glutamate (R00896, EC 2.6.1.1). Catalysed by aspartate aminotransferase: AMD27_05965.
- Oxaloacetate <=> L-Aspartate. L-Aspartate + H2O + Oxygen <=> Oxaloacetate + Ammonia + Hydrogen peroxide (R00357, EC 1.4.3.16). Catalysed by L-aspartate oxidase: AMD27_05845.
- 2-Oxoglutarate <=> Succinyl-CoA. 2-Oxoglutarate + CoA + NAD+ <=> Succinyl-CoA + CO2 + NADH + H+ (R08549, EC 1.2.1.105). Catalysed by 2-oxoglutarate dehydrogenase E1 component: AMD27_04660; dihydrolipoyl dehydrogenase: AMD27_04670, AMD27_13710; 2-oxoglutarate dehydrogenase E2 component (dihydrolipoamide succinyltransferase): AMD27_04665.
- D-Glutamate <=> D-Glutamine. D-Glutamine + H2O <=> D-Glutamate + Ammonia (R01579, EC 3.5.1.2, 3.5.1.38). Catalysed by glutaminase: AMD27_04065; glutamin-(asparagin-)ase: AMD27_06455.
- L-Glutamine <=> D-Glutamine (R00579, EC 5.1.1.10). Catalysed by amino-acid racemase: AMD27_11180.
- 2-Methylpropanoyl-CoA <=> 2-Methylprop-2-enoyl-CoA. 2-Methylpropanoyl-CoA + Acceptor <=> 2-Methylprop-2-enoyl-CoA + Reduced acceptor (R02661, EC 1.3.8.1, 1.3.8.7). Catalysed by butyryl-CoA dehydrogenase: AMD27_09435; acyl-CoA dehydrogenase: AMD27_02915, AMD27_05635, AMD27_08155, AMD27_08700.
